Geraniol degradation in Paracoccus denitrificans
Subsystem of Paracoccus_newNamespaces_cFBA (Riemer1818/cattlelyst_models_2021), a genome-scale metabolic model of Paracoccus denitrificans. It holds 4 reactions and 7 genes.
The model file names no subsystems; reactions are grouped by the subsystem or pathway that their identifiers have in BiGG, VMH, KEGG or MetaCyc, so a group may be only a fragment of its pathway.

1. rxn07875, EC 1.2.1.-, 1.2.1.86
   H2O + NAD + Geranial <-> 2 H+ + NADH + Geranic acid  (cytosol)
   Genes: fig|266.10.peg.2539

2. rxn07876, EC 1.2.1.-
   H2O + NAD + (R)-(+)-Citronellal <-> 2 H+ + NADH + Citronellate  (cytosol)
   Genes: fig|266.10.peg.2539

3. rxn07885, EC 1.2.1.-
   H2O + NAD + (S)-(-)-Citronellal <-> 2 H+ + NADH + Citronellate  (cytosol)
   Genes: fig|266.10.peg.2539

4. 3-hydroxy-5-methylhex-4-enoyl-CoA:NAD+ oxidoreductase, EC 1.1.1.35
   NAD + 3-Hydroxy-5-methylhex-4-enoyl-CoA <-> H+ + NADH + 5-Methyl-3-oxo-4-hexenoyl-CoA  (cytosol)
   Genes: fig|266.10.peg.3751 or fig|266.10.peg.3712 or fig|266.10.peg.661 or fig|266.10.peg.2924 or fig|266.10.peg.4599 or fig|266.10.peg.1267

Genes: fig|266.10.peg.2539, fig|266.10.peg.3751, fig|266.10.peg.3712, fig|266.10.peg.661, fig|266.10.peg.2924, fig|266.10.peg.4599, fig|266.10.peg.1267